Organism: Bos taurus
Category: Metabolite Pathway / Metabolic
Propagated by homology from SMP0021880

## Summary
A triglyceride (TG, triacylglycerol, TAG, or triacylglyceride) is an ester derived from glycerol and three fatty acids. Triglycerides are the main constituents of body fat in humans and other animals, as well as vegetable fat. They are also present in the blood to enable the bidirectional transference of adipose fat and blood glucose from the liver, and are a major component of human skin oils. (Wikipedia) De novo biosynthesis of triglycerides is also known as the phosphatidic acid pathway, and it is mainly associated with the liver and adipose tissue. All membrane-localized enzymes are coloured dark green in the image. First, dihydroxyacetone phosphate (or glycerone phosphate) from glycolysis is used by the cytosolic enzyme glycerol-3-phosphate dehydrogenase [NAD(+)] to synthesize sn-glycerol 3-phosphate. Second, the mitochondrial outer membrane enzyme glycerol-3-phosphate acyltransferase esterifies an acyl-group to the sn-1 position of sn-glycerol 3-phosphate to form 1-acyl-sn-glycerol 3-phosphate (lysophosphatidic acid or LPA). The next three steps are localized to the endoplasmic reticulum membrane. The enzyme 1-acyl-sn-glycerol-3-phosphate acyltransferase converts LPA into phosphatidic acid (1,2-diacyl-sn-glycerol 3-phosphate) by esterifying an acyl-group to the sn-2 position of the glycerol backbone. Next, magnesium-dependent phosphatidate phosphatase catalyzes the conversion of phosphatidic acid into diacylglycerol. Last, the enzyme diacylglycerol O-acyltransferase synthesizes triacylglycerol from diacylglycerol and a fatty acyl-CoA.

## Reactions among these elements
1. Dihydroxyacetone phosphate + NADH => Glycerol 3-phosphate + NAD; catalysed by Glycerol-3-phosphate dehydrogenase [NAD(+)], cytoplasmic (GPD1)
2. cis-Vaccenoyl-CoA + Glycerol 3-phosphate => Coenzyme A + LysoPA(18:1(11Z)/0:0); catalysed by Glycerol-3-phosphate acyltransferase (GNPAT), glycerol-3-phosphate acyltransferase
3. LysoPA(18:1(11Z)/0:0) + Meadoyl-CoA => Coenzyme A + PA(18:1(11Z)/20:3(5Z,8Z,11Z)); catalysed by 1-Acyl-sn-glycerol-3-phosphate acyltransferase (AGPAT1)
4. PA(18:1(11Z)/20:3(5Z,8Z,11Z)) + Water => DG(18:1(11Z)/20:3(5Z,8Z,11Z)/0:0) + Phosphate; catalysed by Phosphatidate phosphatase
5. DG(18:1(11Z)/20:3(5Z,8Z,11Z)/0:0) + Stearidonoyl-CoA => TG(18:1(11Z)/20:3(5Z,8Z,11Z)/18:4(6Z,9Z,12Z,15Z)) + Coenzyme A; catalysed by Diacylglycerol O-acyltransferase

## Proteins
Glycerol-3-phosphate dehydrogenase [NAD(+)], cytoplasmic (GPD1, Q5EA88)

## Metabolites
cis-Vaccenoyl-CoA; Coenzyme A; DG(18:1(11Z)/20:3(5Z,8Z,11Z)/0:0); Dihydroxyacetone phosphate; Glycerol 3-phosphate; Hydrogen Ion; LysoPA(18:1(11Z)/0:0); Meadoyl-CoA; NAD; NADH; PA(18:1(11Z)/20:3(5Z,8Z,11Z)); Phosphate; Stearidonoyl-CoA; TG(18:1(11Z)/20:3(5Z,8Z,11Z)/18:4(6Z,9Z,12Z,15Z)); Water

## References
PMID 16305752, PMID 16276094, PMID 11860120, PMID 19393038, PMID 11827942, PMID 12077321

Pathway: De Novo Triacylglycerol Biosynthesis TG(18:1(11Z)/20:3(5Z,8Z,11Z)/18:4(6Z,9Z,12Z,15Z)) (SMP0154838)